Transport in Halomonas elongata
Subsystem of Halomonas_elongata_ModelV3 (EnuhBlaise/Halomonas-elongata-Genome-Scale-Model), a genome-scale metabolic model of Halomonas elongata. It holds 111 reactions and 170 genes.
The model file names no subsystems; reactions are grouped by the subsystem or pathway that their identifiers have in BiGG, VMH, KEGG or MetaCyc, so a group may be only a fragment of its pathway.

- H+ [extracellular space] + 2 Hydroxymethyl phenol [extracellular space] <=> H+ [cytosol] + 2 Hydroxymethyl phenol [cytosol]. 2  hydroxymethyl phenol transport inout via proton symport, no gene assigned.
- H+ [extracellular space] + 2-Phosphoglycolate [extracellular space] <=> 2-Phosphoglycolate [cytosol] + H+ [cytosol]. 2 Phosphoglycolate transport inout via proton symport, no gene assigned.
- 4-Hydroxy-L-threonine [extracellular space] <=> 4-Hydroxy-L-threonine [periplasm]. 4-hydroxy-L-threonine transport, encoded by fig_6666666_879901_peg_1602.
- Phosphoenolpyruvate [cytosol] + N-Acetyl-D-glucosamine [extracellular space] => N-Acetyl-D-glucosamine 6-phosphate [cytosol] + Pyruvate [cytosol]. N-Acetyl-D-glucosamine transport via PEP:Pyr PTS, encoded by fig_6666666_879901_peg_1610 or (fig_6666666_879901_peg_1610 and fig_6666666_879901_peg_3537) or (fig_6666666_879901_peg_1610 and fig_6666666_879901_peg_3537 and fig_6666666_879901_peg_3672).
- Adenosine [extracellular space] + H+ [extracellular space] => Adenosine [cytosol] + H+ [cytosol]. Adenosine transport in via proton symport, encoded by fig_6666666_879901_peg_2214.
- ATP [cytosol] + H2O [cytosol] + L-Alanine [extracellular space] => ADP [cytosol] + L-Alanine [cytosol] + H+ [cytosol] + Phosphate [cytosol]. L-alanine transport via ABC system, encoded by fig_6666666_879901_peg_425 or (fig_6666666_879901_peg_422 and fig_6666666_879901_peg_423 and fig_6666666_879901_peg_424 and fig_6666666_879901_peg_425 and fig_6666666_879901_peg_806).
- ATP [cytosol] + H2O [cytosol] + L-Arabinose [extracellular space] => ADP [cytosol] + L-Arabinose [cytosol] + H+ [cytosol] + Phosphate [cytosol]. L-arabinose transport via ABC system (EC 3.6.3.17), encoded by (fig_6666666_879901_peg_1074 and fig_6666666_879901_peg_1075 and fig_6666666_879901_peg_852) or (fig_6666666_879901_peg_1076 and fig_6666666_879901_peg_1077 and fig_6666666_879901_peg_1078).
- L-Arabinose [extracellular space] + H+ [extracellular space] <=> L-Arabinose [cytosol] + H+ [cytosol]. L-arabinose transport via proton symport, encoded by fig_6666666_879901_peg_557 or fig_6666666_879901_peg_960.
- L-Asparagine [extracellular space] + H+ [extracellular space] <=> L-Asparagine [cytosol] + H+ [cytosol]. L asparagine reversible transport via proton symport, no gene assigned.
- ATP [cytosol] + H2O [cytosol] + L-Aspartate [extracellular space] => ADP [cytosol] + L-Aspartate [cytosol] + H+ [cytosol] + Phosphate [cytosol]. L-aspartate transport via ABC system (EC 3.6.3.21), encoded by fig_6666666_879901_peg_687.
- L-Aspartate [extracellular space] + H+ [extracellular space] <=> L-Aspartate [cytosol] + H+ [cytosol]. L aspartate reversible transport via proton symport, encoded by fig_6666666_879901_peg_803.
- Cadmium [cytosol] + H+ [extracellular space] + Potassium [extracellular space] => H+ [cytosol] + Potassium [cytosol] + Cadmium [extracellular space]. Cadminum transport out via antiport, no gene assigned.
- ATP [cytosol] + H2O [cytosol] + Choline [extracellular space] => ADP [cytosol] + Choline [cytosol] + H+ [cytosol] + Phosphate [cytosol]. Choline transport via ABC system, encoded by fig_6666666_879901_peg_1834 or (fig_6666666_879901_peg_1636 and fig_6666666_879901_peg_1833) or (fig_6666666_879901_peg_3904 and fig_6666666_879901_peg_3905 and fig_6666666_879901_peg_3906 and fig_6666666_879901_peg_3907).
- ATP [cytosol] + H2O [cytosol] + Choline sulfate [extracellular space] => ADP [cytosol] + H+ [cytosol] + Phosphate [cytosol] + Choline sulfate [cytosol]. Choline sulfate transport in via ABC system, encoded by fig_6666666_879901_peg_1636 and fig_6666666_879901_peg_1833.
- Co2+ [cytosol] <=> Co2+ [extracellular space]. Cobalt (Co+2) transport via diffusion (extracellular to cytoplasm), encoded by fig_6666666_879901_peg_1369.
- ATP [cytosol] + H2O [cytosol] + L-Carnitine [extracellular space] => ADP [cytosol] + L-Carnitine [cytosol] + H+ [cytosol] + Phosphate [cytosol]. L-carnitine transport via ABC system, encoded by fig_6666666_879901_peg_1834 or (fig_6666666_879901_peg_1636 and fig_6666666_879901_peg_1833).
- H+ [extracellular space] + Chromate [cytosol] => H+ [cytosol] + Chromate [extracellular space]. Chromate transport out via proton antiport, encoded by fig_6666666_879901_peg_1685 or fig_6666666_879901_peg_1686.
- ATP [cytosol] + Cu2+ [cytosol] + H2O [cytosol] => ADP [cytosol] + H+ [cytosol] + Phosphate [cytosol] + Cu2+ [extracellular space]. Copper export via ATPase (EC 3.6.3.4), encoded by fig_6666666_879901_peg_1921 or fig_6666666_879901_peg_1924.
- Cytidine [extracellular space] + H+ [extracellular space] => Cytidine [cytosol] + H+ [cytosol]. Cytidine transport in via proton symport, encoded by fig_6666666_879901_peg_2214.
- H+ [extracellular space] + Diacetyl [cytosol] => H+ [cytosol] + Diacetyl [extracellular space]. Diacetyl transport out via proton antiport, no gene assigned.
- D-Alanine [extracellular space] + H+ [extracellular space] <=> D-Alanine [cytosol] + H+ [cytosol]. D-alanine transport via proton symport, encoded by fig_6666666_879901_peg_2375 or fig_6666666_879901_peg_2874 or fig_6666666_879901_peg_2906.
- H+ [extracellular space] + Dextrin [extracellular space] => H+ [cytosol] + Dextrin [cytosol]. Dextrin transport in via proton symport, no gene assigned.
- ATP [cytosol] + H2O [cytosol] + Cys-Gly [extracellular space] => ADP [cytosol] + Cys-Gly [cytosol] + H+ [cytosol] + Phosphate [cytosol]. Dipeptide transport via ABC system  cgly, encoded by fig_6666666_879901_peg_1621 and fig_6666666_879901_peg_193 and fig_6666666_879901_peg_264.
- H+ [extracellular space] + D-Serine [extracellular space] <=> H+ [cytosol] + D-Serine [cytosol]. D-serine transport via proton symport, encoded by fig_6666666_879901_peg_2874.
- ATP [cytosol] + H2O [cytosol] + Fe2+ [extracellular space] => ADP [cytosol] + Fe2+ [cytosol] + H+ [cytosol] + Phosphate [cytosol]. Iron (II) transport via ABC system, encoded by fig_6666666_879901_peg_1526 or fig_6666666_879901_peg_553 or (fig_6666666_879901_peg_1900 and fig_6666666_879901_peg_2677).
- ATP [cytosol] + H2O [cytosol] + Fe3+ [extracellular space] => ADP [cytosol] + Fe3+ [cytosol] + H+ [cytosol] + Phosphate [cytosol]. Iron (III) transport via ABC system (EC 3.6.3.30), encoded by fig_6666666_879901_peg_1526 or fig_6666666_879901_peg_18 or fig_6666666_879901_peg_2700 or fig_6666666_879901_peg_3806 or (fig_6666666_879901_peg_18 and fig_6666666_879901_peg_3806).
- ATP [cytosol] + H2O [cytosol] + 2 Citrate [extracellular space] + Fe3+ [extracellular space] => ADP [cytosol] + 2 Citrate [cytosol] + Fe3+ [cytosol] + H+ [cytosol] + Phosphate [cytosol]. Iron  III  dicitrate transport via ABC system, encoded by fig_6666666_879901_peg_3137 or fig_6666666_879901_peg_3138 or (fig_6666666_879901_peg_3137 and fig_6666666_879901_peg_3138) or (fig_6666666_879901_peg_2039 and fig_6666666_879901_peg_2040 and fig_6666666_879901_peg_2041).
- H+ [extracellular space] + Folate [extracellular space] <=> H+ [cytosol] + Folate [cytosol]. Folate transport via proton simport, no gene assigned.
- Phosphoenolpyruvate [cytosol] + D-Fructose [extracellular space] => D-Fructose 1-phosphate [cytosol] + Pyruvate [cytosol]. D-fructose transport via PEP:Pyr PTS, encoded by (fig_6666666_879901_peg_1610 and fig_6666666_879901_peg_2630) or (fig_6666666_879901_peg_1610 and fig_6666666_879901_peg_3672) or (fig_6666666_879901_peg_2628 and fig_6666666_879901_peg_2630) or (fig_6666666_879901_peg_1610 and fig_6666666_879901_peg_3670 and fig_6666666_879901_peg_3672).
- D-Fructose [periplasm] + H+ [periplasm] => D-Fructose [cytosol] + H+ [cytosol]. D-fructose transport in via proton symport (periplasm), encoded by fig_6666666_879901_peg_858.
- Fumarate [extracellular space] + H+ [extracellular space] <=> Fumarate [cytosol] + H+ [cytosol]. Fumarate reversible transport via symport, encoded by fig_6666666_879901_peg_1130.
- ATP [cytosol] + H2O [cytosol] + D-Galactose [extracellular space] => ADP [cytosol] + D-Galactose [cytosol] + H+ [cytosol] + Phosphate [cytosol]. D-galactose transport via ABC system (EC 3.6.3.17), encoded by fig_6666666_879901_peg_2950.
- H+ [extracellular space] + D Galactarate [extracellular space] => H+ [cytosol] + D Galactarate [cytosol]. Galactarate transport in via proton symport, no gene assigned.
- D-Galactose [extracellular space] + H+ [extracellular space] => D-Galactose [cytosol] + H+ [cytosol]. D galactose transport in via proton symport, encoded by fig_6666666_879901_peg_2087 or fig_6666666_879901_peg_557.
- Phosphoenolpyruvate [cytosol] + Galactitol [extracellular space] => Galactitol 1-phosphate [cytosol] + Pyruvate [cytosol]. Galactitol transport via PEP:Pyr PTS, encoded by fig_6666666_879901_peg_1610.
- Phosphoenolpyruvate [cytosol] + D-Glucosamine [extracellular space] => D-Glucosamine 6-phosphate [cytosol] + Pyruvate [cytosol]. D-glucosamine transport via PEP:Pyr PTS, encoded by fig_6666666_879901_peg_1610 or (fig_6666666_879901_peg_1610 and fig_6666666_879901_peg_3672).
- ATP [cytosol] + H2O [cytosol] + Gamma-butyrobetaine [extracellular space] => ADP [cytosol] + Gamma-butyrobetaine [cytosol] + H+ [cytosol] + Phosphate [cytosol]. Gamma butyrobetaine transport in via ABC system, encoded by fig_6666666_879901_peg_1636 and fig_6666666_879901_peg_1833.
- ATP [cytosol] + H2O [cytosol] + D-Glucose [extracellular space] => ADP [cytosol] + D-Glucose [cytosol] + H+ [cytosol] + Phosphate [cytosol]. D-glucose transport via ABC system (EC 3.6.3.17), encoded by fig_6666666_879901_peg_2650 and fig_6666666_879901_peg_2651 and fig_6666666_879901_peg_3754.
- D-Gluconate [extracellular space] + H+ [extracellular space] <=> D-Gluconate [cytosol] + H+ [cytosol]. D-gluconate transport via proton symport, reversible, encoded by fig_6666666_879901_peg_3097.
- Phosphoenolpyruvate [cytosol] + D-Glucose [extracellular space] => D-Glucose 6-phosphate [cytosol] + Pyruvate [cytosol]. D-glucose transport via PEP:Pyr PTS, encoded by fig_6666666_879901_peg_1610 or (fig_6666666_879901_peg_1610 and fig_6666666_879901_peg_3672).
- ATP [cytosol] + H2O [cytosol] + L-Glutamine [extracellular space] => ADP [cytosol] + L-Glutamine [cytosol] + H+ [cytosol] + Phosphate [cytosol]. L-glutamine transport via ABC system (EC 3.6.3.21), encoded by fig_6666666_879901_peg_687 or (fig_6666666_879901_peg_1494 and fig_6666666_879901_peg_2559) or (fig_6666666_879901_peg_3739 and fig_6666666_879901_peg_3740 and fig_6666666_879901_peg_3741).
- ATP [cytosol] + H2O [cytosol] + L-Glutamate [extracellular space] => ADP [cytosol] + L-Glutamate [cytosol] + H+ [cytosol] + Phosphate [cytosol]. L-glutamate transport via ABC system (EC 3.6.3.21), encoded by fig_6666666_879901_peg_687 or (fig_6666666_879901_peg_1493 and fig_6666666_879901_peg_1494).
- L-Glutamate [extracellular space] + H+ [extracellular space] <=> L-Glutamate [cytosol] + H+ [cytosol]. L glutamate transport via proton symport  reversible, encoded by fig_6666666_879901_peg_1130 or fig_6666666_879901_peg_803.
- L-Glutamate [extracellular space] + Sodium [extracellular space] => L-Glutamate [cytosol] + Sodium [cytosol]. Na+/glutamate symport, encoded by fig_6666666_879901_peg_1130 or fig_6666666_879901_peg_803.
- ATP [cytosol] + H2O [cytosol] + Glycine [periplasm] => ADP [cytosol] + Glycine [cytosol] + H+ [cytosol] + Phosphate [cytosol]. Glycine transport via ABC system, encoded by (fig_6666666_879901_peg_4069 and fig_6666666_879901_peg_4070 and fig_6666666_879901_peg_4071 and fig_6666666_879901_peg_4072) or (fig_6666666_879901_peg_805 and fig_6666666_879901_peg_806 and fig_6666666_879901_peg_807 and fig_6666666_879901_peg_808 and fig_6666666_879901_peg_809).
- ATP [cytosol] + H2O [cytosol] + Glycine betaine [extracellular space] => ADP [cytosol] + Glycine betaine [cytosol] + H+ [cytosol] + Phosphate [cytosol]. Glycine betaine transport via ABC system, encoded by fig_6666666_879901_peg_1834 or (fig_6666666_879901_peg_1636 and fig_6666666_879901_peg_1833) or (fig_6666666_879901_peg_2012 and fig_6666666_879901_peg_2013) or (fig_6666666_879901_peg_2011 and fig_6666666_879901_peg_2012 and fig_6666666_879901_peg_2013) or (fig_6666666_879901_peg_3904 and fig_6666666_879901_peg_3905 and fig_6666666_879901_peg_3906 and fig_6666666_879901_peg_3907).
- Glycine betaine [extracellular space] + H+ [extracellular space] <=> Glycine betaine [cytosol] + H+ [cytosol]. Glycine betaine transport via proton symport, reversible, encoded by fig_6666666_879901_peg_1101 or fig_6666666_879901_peg_1190 or fig_6666666_879901_peg_1423.
- ATP [cytosol] + H2O [cytosol] + Glycerol 3-phosphate [extracellular space] => ADP [cytosol] + Glycerol 3-phosphate [cytosol] + H+ [cytosol] + Phosphate [cytosol]. Sn-Glycerol 3-phosphate transport via ABC system (EC 3.6.3.20), encoded by (fig_6666666_879901_peg_1039 and fig_6666666_879901_peg_3754) or (fig_6666666_879901_peg_1073 and fig_6666666_879901_peg_342) or (fig_6666666_879901_peg_1041 and fig_6666666_879901_peg_853 and fig_6666666_879901_peg_854) or (fig_6666666_879901_peg_3751 and fig_6666666_879901_peg_3752 and fig_6666666_879901_peg_3753 and fig_6666666_879901_peg_3754).
- H+ [extracellular space] + Hexadecanoate (n-C16:0) [extracellular space] => H+ [cytosol] + Hexadecanoate (n-C16:0) [cytosol]. Hexadecanoate transport via proton symport, encoded by fig_6666666_879901_peg_2263.
- H+ [periplasm] + Hexadecanoate (n-C16:0) [periplasm] => H+ [cytosol] + Hexadecanoate (n-C16:0) [cytosol]. Hexadecanoate transport via proton symport, encoded by fig_6666666_879901_peg_1959 or fig_6666666_879901_peg_2263.
- ATP [cytosol] + H2O [cytosol] + Hexanesulfonate [extracellular space] => ADP [cytosol] + H+ [cytosol] + Phosphate [cytosol] + Hexanesulfonate [cytosol]. Hexanesulfonate transport via ABC system, encoded by fig_6666666_879901_peg_2732.
- ATP [cytosol] + H2O [cytosol] + L-Histidine [extracellular space] => ADP [cytosol] + H+ [cytosol] + L-Histidine [cytosol] + Phosphate [cytosol]. L-histidine transport via ABC system (EC 3.6.3.21), encoded by fig_6666666_879901_peg_1216 and fig_6666666_879901_peg_1217.
- ATP [cytosol] + H2O [cytosol] + L-Isoleucine [extracellular space] => ADP [cytosol] + H+ [cytosol] + L-Isoleucine [cytosol] + Phosphate [cytosol]. L-isoleucine transport via ABC system, encoded by fig_6666666_879901_peg_425 or (fig_6666666_879901_peg_422 and fig_6666666_879901_peg_423 and fig_6666666_879901_peg_424 and fig_6666666_879901_peg_425 and fig_6666666_879901_peg_806).
- ATP [cytosol] + H2O [cytosol] + Myo-Inositol [extracellular space] => ADP [cytosol] + H+ [cytosol] + Myo-Inositol [cytosol] + Phosphate [cytosol]. Inositol transport in via ABC transport, encoded by fig_6666666_879901_peg_1041.
- Potassium [extracellular space] => Potassium [cytosol]. Potassium transport via uniport (facilitated diffusion), encoded by fig_6666666_879901_peg_1156.
- ATP [cytosol] + H2O [cytosol] + Lactose [extracellular space] => ADP [cytosol] + H+ [cytosol] + Lactose [cytosol] + Phosphate [cytosol]. Lactose transport via ABC system (import), encoded by fig_6666666_879901_peg_1074.
- ATP [cytosol] + H2O [cytosol] + L-Leucine [extracellular space] => ADP [cytosol] + H+ [cytosol] + L-Leucine [cytosol] + Phosphate [cytosol]. L-leucine transport via ABC system, encoded by fig_6666666_879901_peg_425 or (fig_6666666_879901_peg_422 and fig_6666666_879901_peg_423 and fig_6666666_879901_peg_424 and fig_6666666_879901_peg_425 and fig_6666666_879901_peg_806).
- L-Lysine [cytosol] + H+ [extracellular space] => H+ [cytosol] + L-Lysine [extracellular space]. L lysine transport out via proton antiport reversible, encoded by fig_6666666_879901_peg_1363.
- L-Lactate [cytosol] + Sodium [cytosol] + 2 H+ [extracellular space] + L-Malate [extracellular space] => 2 H+ [cytosol] + L-Malate [cytosol] + L-Lactate [extracellular space] + Sodium [extracellular space]. Malate HNa lactate antiporter, encoded by fig_6666666_879901_peg_1208.
- H+ [extracellular space] + L-Malate [extracellular space] <=> H+ [cytosol] + L-Malate [cytosol]. L malate reversible transport via proton symport, encoded by fig_6666666_879901_peg_1130.
- ATP [cytosol] + H2O [cytosol] + Maltose [extracellular space] => ADP [cytosol] + H+ [cytosol] + Maltose [cytosol] + Phosphate [cytosol]. Maltose transport via ABC system (EC 3.6.3.19), encoded by fig_6666666_879901_peg_1040 or fig_6666666_879901_peg_2652 or (fig_6666666_879901_peg_1039 and fig_6666666_879901_peg_3754) or (fig_6666666_879901_peg_2650 and fig_6666666_879901_peg_2651 and fig_6666666_879901_peg_3754) or (fig_6666666_879901_peg_2642 and fig_6666666_879901_peg_2643 and fig_6666666_879901_peg_2644 and fig_6666666_879901_peg_2645 and fig_6666666_879901_peg_2647).
- ATP [cytosol] + H2O [cytosol] + Maltoheptaose [extracellular space] => ADP [cytosol] + H+ [cytosol] + Maltoheptaose [cytosol] + Phosphate [cytosol]. MALTHPabc, encoded by fig_6666666_879901_peg_2650 and fig_6666666_879901_peg_2651 and fig_6666666_879901_peg_3754.
- ATP [cytosol] + H2O [cytosol] + Maltohexaose [extracellular space] => ADP [cytosol] + H+ [cytosol] + Maltohexaose [cytosol] + Phosphate [cytosol]. Maltohexaose transport via ABC system, encoded by fig_6666666_879901_peg_2642 and fig_6666666_879901_peg_2643 and fig_6666666_879901_peg_2644 and fig_6666666_879901_peg_2645 and fig_6666666_879901_peg_2647.
- Phosphoenolpyruvate [cytosol] + Maltose [extracellular space] => Maltose 6'-phosphate [cytosol] + Pyruvate [cytosol]. Maltose transport via PEP:Pyr PTS, encoded by (fig_6666666_879901_peg_1610 and fig_6666666_879901_peg_2645) or (fig_6666666_879901_peg_1610 and fig_6666666_879901_peg_3672).
- ATP [cytosol] + H2O [cytosol] + Maltotriose [extracellular space] => ADP [cytosol] + H+ [cytosol] + Maltotriose [cytosol] + Phosphate [cytosol]. Maltotriose transport via ABC system (EC 3.6.3), encoded by fig_6666666_879901_peg_2642 and fig_6666666_879901_peg_2643 and fig_6666666_879901_peg_2644 and fig_6666666_879901_peg_2645 and fig_6666666_879901_peg_2647.
- H+ [extracellular space] + D-Mannose 1-phosphate [extracellular space] <=> H+ [cytosol] + D-Mannose 1-phosphate [cytosol]. MAN1P transport inout via proton symport, no gene assigned.
- Phosphoenolpyruvate [cytosol] + D-Mannose [extracellular space] => D-Mannose 6-phosphate [cytosol] + Pyruvate [cytosol]. D-mannose transport via PEP:Pyr PTS, encoded by fig_6666666_879901_peg_1610 or (fig_6666666_879901_peg_1610 and fig_6666666_879901_peg_3672).
- ATP [cytosol] + H2O [cytosol] + L-Methionine [extracellular space] => ADP [cytosol] + H+ [cytosol] + L-Methionine [cytosol] + Phosphate [cytosol]. L-methionine transport via ABC system, encoded by fig_6666666_879901_peg_2559 or (fig_6666666_879901_peg_20 and fig_6666666_879901_peg_2280) or (fig_6666666_879901_peg_1049 and fig_6666666_879901_peg_1050 and fig_6666666_879901_peg_1051).
- Magnesium [extracellular space] => Magnesium [cytosol]. Magnesium transport in/out via permease (no H+), encoded by fig_6666666_879901_peg_1369 or fig_6666666_879901_peg_673.
- ATP [cytosol] + H2O [cytosol] + Mn2+ [extracellular space] => ADP [cytosol] + H+ [cytosol] + Mn2+ [cytosol] + Phosphate [cytosol]. Manganese transport via ABC system (EC 3.6.3.35), encoded by fig_6666666_879901_peg_1682 or fig_6666666_879901_peg_3340 or (fig_6666666_879901_peg_783 and fig_6666666_879901_peg_784 and fig_6666666_879901_peg_785) or (fig_6666666_879901_peg_2032 and fig_6666666_879901_peg_2033 and fig_6666666_879901_peg_2034 and fig_6666666_879901_peg_2035).
- Phosphoenolpyruvate [cytosol] + D-Mannitol [extracellular space] => D-Mannitol 1-phosphate [cytosol] + Pyruvate [cytosol]. Mannitol transport via PEP:Pyr PTS, encoded by fig_6666666_879901_peg_1610 or (fig_6666666_879901_peg_1610 and fig_6666666_879901_peg_3672).
- ATP [cytosol] + H2O [cytosol] + Molybdate [extracellular space] => ADP [cytosol] + H+ [cytosol] + Molybdate [cytosol] + Phosphate [cytosol]. Molybdate transport via ABC system (EC 3.6.3.29), encoded by fig_6666666_879901_peg_1900 or fig_6666666_879901_peg_3692.
- 4 H+ [cytosol] + Sodium [cytosol] + Nicotinamide adenine dinucleotide - reduced [cytosol] + Ubiquinone-8 [cytosol] => Nicotinamide adenine dinucleotide [cytosol] + Ubiquinol-8 [cytosol] + 3 H+ [periplasm] + Sodium [periplasm]. NADH: quinone oxidoreductas, NQR-type, encoded by fig_6666666_879901_peg_110 and fig_6666666_879901_peg_111 and fig_6666666_879901_peg_112 and fig_6666666_879901_peg_113 and fig_6666666_879901_peg_114 and fig_6666666_879901_peg_115.
- Sodium [cytosol] + 2 H+ [extracellular space] => 2 H+ [cytosol] + Sodium [extracellular space]. Sodium proton antiporter (H:NA is 2), encoded by fig_6666666_879901_peg_352.
- H+ [periplasm] + Ammonium [periplasm] => H+ [cytosol] + Ammonium [cytosol]. Ammonia ireversible transport (periplasm), encoded by fig_6666666_879901_peg_3017.
- ATP [cytosol] + H2O [cytosol] + Nickel [extracellular space] => ADP [cytosol] + H+ [cytosol] + Nickel [cytosol] + Phosphate [cytosol]. Nickel transport via ABC system (EC 3.6.3.24), encoded by fig_6666666_879901_peg_108 or fig_6666666_879901_peg_1832.
- H+ [extracellular space] + Octadecanoate (n-C18:0) [extracellular space] => H+ [cytosol] + Octadecanoate (n-C18:0) [cytosol]. Octadecanoate transport via proton symport, encoded by fig_6666666_879901_peg_2263.
- H+ [periplasm] + Octadecanoate (n-C18:0) [periplasm] => H+ [cytosol] + Octadecanoate (n-C18:0) [cytosol]. Octadecanoate transport via proton symport, encoded by fig_6666666_879901_peg_1846.
- H+ [periplasm] + Octadecenoate (n-C18:1) [periplasm] => H+ [cytosol] + Octadecenoate (n-C18:1) [cytosol]. Octadecenoate transport via proton symport, encoded by fig_6666666_879901_peg_1846.
- Phthiocerol dimycocerosate A (Mtb) [cytosol] => Phthiocerol dimycocerosate A (Mtb) [extracellular space]. Pdima translocase, no gene assigned.
- ATP [cytosol] + H2O [cytosol] + Phosphate [extracellular space] => ADP [cytosol] + H+ [cytosol] + 2 Phosphate [cytosol]. Phosphate transport via ABC system (EC 3.6.3.27), encoded by fig_6666666_879901_peg_1838 or (fig_6666666_879901_peg_1838 and fig_6666666_879901_peg_1839 and fig_6666666_879901_peg_1840).
- ATP [cytosol] + H2O [cytosol] + L-Proline [extracellular space] => ADP [cytosol] + H+ [cytosol] + Phosphate [cytosol] + L-Proline [cytosol]. L-proline transport via ABC system, encoded by fig_6666666_879901_peg_18 or fig_6666666_879901_peg_1834 or (fig_6666666_879901_peg_2011 and fig_6666666_879901_peg_2012 and fig_6666666_879901_peg_2013).
- ATP [cytosol] + H2O [cytosol] + Putrescine [extracellular space] => ADP [cytosol] + H+ [cytosol] + Phosphate [cytosol] + Putrescine [cytosol]. Putrescine transport via ABC system (EC 3.6.3.31), encoded by fig_6666666_879901_peg_3706 or (fig_6666666_879901_peg_3701 and fig_6666666_879901_peg_3706) or (fig_6666666_879901_peg_3703 and fig_6666666_879901_peg_3704 and fig_6666666_879901_peg_3706) or (fig_6666666_879901_peg_3704 and fig_6666666_879901_peg_3705 and fig_6666666_879901_peg_3706) or (fig_6666666_879901_peg_1899 and fig_6666666_879901_peg_3701 and fig_6666666_879901_peg_3705 and fig_6666666_879901_peg_3706).
- H+ [extracellular space] + Raffinose [extracellular space] => H+ [cytosol] + Raffinose [cytosol]. Raffinose transport in via proton symport, no gene assigned.
- 3 H+ [cytosol] + Nicotinamide adenine dinucleotide [cytosol] + Ferredoxin (reduced form 4:2) [cytosol] => Nicotinamide adenine dinucleotide - reduced [cytosol] + 2 H+ [extracellular space] + Ferredoxin (oxidized form 4:2) [cytosol]. Ferredoxin:NAD oxidoreductase ( 2 protons traslocation), encoded by fig_6666666_879901_peg_1121.
- Phosphoenolpyruvate [cytosol] + Salicin [extracellular space] => Pyruvate [cytosol] + Salicin 6-phosphate [cytosol]. Salicin transport via PEP:Pyr PTS, encoded by fig_6666666_879901_peg_1610 and fig_6666666_879901_peg_3672.
- ATP [cytosol] + H2O [cytosol] + L-Serine [periplasm] => ADP [cytosol] + H+ [cytosol] + Phosphate [cytosol] + L-Serine [cytosol]. L-serine transport via ABC system (periplasm), encoded by fig_6666666_879901_peg_805 and fig_6666666_879901_peg_806 and fig_6666666_879901_peg_807 and fig_6666666_879901_peg_808 and fig_6666666_879901_peg_809.
- H+ [extracellular space] + Sulfate [extracellular space] => H+ [cytosol] + Sulfate [cytosol]. Sulfate transport in via proton symport, encoded by fig_6666666_879901_peg_2694 or fig_6666666_879901_peg_271.
- ATP [cytosol] + H2O [cytosol] + Spermidine [extracellular space] => ADP [cytosol] + H+ [cytosol] + Phosphate [cytosol] + Spermidine [cytosol]. Spermidine transport via ABC system (EC 3.6.3.31), encoded by fig_6666666_879901_peg_3706 or (fig_6666666_879901_peg_3703 and fig_6666666_879901_peg_3706) or (fig_6666666_879901_peg_3703 and fig_6666666_879901_peg_3704 and fig_6666666_879901_peg_3706) or (fig_6666666_879901_peg_3704 and fig_6666666_879901_peg_3705 and fig_6666666_879901_peg_3706) or (fig_6666666_879901_peg_1899 and fig_6666666_879901_peg_3701 and fig_6666666_879901_peg_3705 and fig_6666666_879901_peg_3706).
- Sulfur [extracellular space] <=> Sulfur [cytosol]. Sulfur diffusion, spontaneous (no gene).
- Phosphoenolpyruvate [cytosol] + Sucrose [extracellular space] => Pyruvate [cytosol] + Sucrose 6-phosphate [cytosol]. Sucrose transport via PEP:Pyr PTS, encoded by fig_6666666_879901_peg_1610 or (fig_6666666_879901_peg_1610 and fig_6666666_879901_peg_3672).
- ATP [cytosol] + H2O [cytosol] + Sucrose [periplasm] => ADP [cytosol] + H+ [cytosol] + Phosphate [cytosol] + Sucrose [cytosol]. Sucrose ABC transporter (periplasm), encoded by fig_6666666_879901_peg_1039 and fig_6666666_879901_peg_1072.
- ATP [cytosol] + H2O [cytosol] + Sulfate [extracellular space] => ADP [cytosol] + H+ [cytosol] + Phosphate [cytosol] + Sulfate [cytosol]. Sulfate transport via ABC system (EC 3.6.3.25), encoded by fig_6666666_879901_peg_1900 or fig_6666666_879901_peg_271 or fig_6666666_879901_peg_3661 or (fig_6666666_879901_peg_2395 and fig_6666666_879901_peg_511 and fig_6666666_879901_peg_512 and fig_6666666_879901_peg_513) or (fig_6666666_879901_peg_511 and fig_6666666_879901_peg_512 and fig_6666666_879901_peg_513 and fig_6666666_879901_peg_514).
- ATP [cytosol] + H2O [cytosol] + Taurine [extracellular space] => ADP [cytosol] + H+ [cytosol] + Phosphate [cytosol] + Taurine [cytosol]. Taurine transport via ABC system (EC 3.6.3.36), encoded by fig_6666666_879901_peg_2732.
- ATP [cytosol] + H2O [cytosol] + Thiamin [extracellular space] => ADP [cytosol] + H+ [cytosol] + Phosphate [cytosol] + Thiamin [cytosol]. Thiamine transport via ABC system, encoded by fig_6666666_879901_peg_1900.
- H+ [extracellular space] + Thymidine [extracellular space] => H+ [cytosol] + Thymidine [cytosol]. Thymidine transport in via proton symport, encoded by fig_6666666_879901_peg_2214.
- ATP [cytosol] + H2O [cytosol] + Trehalose [extracellular space] => ADP [cytosol] + H+ [cytosol] + Phosphate [cytosol] + Trehalose [cytosol]. Trehalose  transport via ABC system, encoded by fig_6666666_879901_peg_2650 and fig_6666666_879901_peg_2651 and fig_6666666_879901_peg_3754.
- Phosphoenolpyruvate [cytosol] + Trehalose [extracellular space] => Pyruvate [cytosol] + Alpha,alpha'-Trehalose 6-phosphate [cytosol]. Trehalose transport via PEP:Pyr PTS (EC 2.7.1.69), encoded by fig_6666666_879901_peg_1610 or (fig_6666666_879901_peg_1610 and fig_6666666_879901_peg_3672).
- ATP [cytosol] + H2O [cytosol] + Thiosulfate [extracellular space] => ADP [cytosol] + H+ [cytosol] + Phosphate [cytosol] + Thiosulfate [cytosol]. Thiosulfate transport via ABC system (EC 3.6.3.25), encoded by fig_6666666_879901_peg_1900 or fig_6666666_879901_peg_271 or fig_6666666_879901_peg_3661 or (fig_6666666_879901_peg_511 and fig_6666666_879901_peg_512 and fig_6666666_879901_peg_513) or (fig_6666666_879901_peg_511 and fig_6666666_879901_peg_512 and fig_6666666_879901_peg_513 and fig_6666666_879901_peg_514).
- H+ [extracellular space] + Tetradecanoate (n-C14:0) [extracellular space] => H+ [cytosol] + Tetradecanoate (n-C14:0) [cytosol]. Tetradecanoate transport via proton symport, encoded by fig_6666666_879901_peg_2263.
- H+ [extracellular space] + Uracil [extracellular space] => H+ [cytosol] + Uracil [cytosol]. Uracil transport in via proton symport, encoded by fig_6666666_879901_peg_1035 or fig_6666666_879901_peg_1173 or fig_6666666_879901_peg_1174.
- H+ [extracellular space] + Urate [extracellular space] <=> H+ [cytosol] + Urate [cytosol]. Urate permease, encoded by fig_6666666_879901_peg_3044 or fig_6666666_879901_peg_3327.
- ATP [cytosol] + H2O [cytosol] + L-Valine [extracellular space] => ADP [cytosol] + H+ [cytosol] + Phosphate [cytosol] + L-Valine [cytosol]. L-valine transport via ABC system, encoded by fig_6666666_879901_peg_425 or (fig_6666666_879901_peg_422 and fig_6666666_879901_peg_423 and fig_6666666_879901_peg_424 and fig_6666666_879901_peg_425 and fig_6666666_879901_peg_806).
- H+ [extracellular space] + Xanthine [extracellular space] => H+ [cytosol] + Xanthine [cytosol]. Xanthine transport in via proton symport, encoded by fig_6666666_879901_peg_2973 or fig_6666666_879901_peg_3044.
- ATP [cytosol] + H2O [cytosol] + D-Xylose [extracellular space] => ADP [cytosol] + H+ [cytosol] + Phosphate [cytosol] + D-Xylose [cytosol]. D-xylose transport via ABC system, encoded by (fig_6666666_879901_peg_192 and fig_6666666_879901_peg_265) or (fig_6666666_879901_peg_2950 and fig_6666666_879901_peg_3969) or (fig_6666666_879901_peg_2650 and fig_6666666_879901_peg_2651 and fig_6666666_879901_peg_3754) or (fig_6666666_879901_peg_2950 and fig_6666666_879901_peg_3078 and fig_6666666_879901_peg_3966).
- H+ [extracellular space] + D-Xylose [extracellular space] => H+ [cytosol] + D-Xylose [cytosol]. D-xylose transport in via proton symport, encoded by fig_6666666_879901_peg_557.
- ATP [cytosol] + H2O [cytosol] + Zinc [extracellular space] => ADP [cytosol] + H+ [cytosol] + Phosphate [cytosol] + Zinc [cytosol]. Zinc transport via ABC system (EC 3.6.3.5), encoded by fig_6666666_879901_peg_1682 or fig_6666666_879901_peg_2732 or fig_6666666_879901_peg_3340 or (fig_6666666_879901_peg_783 and fig_6666666_879901_peg_784 and fig_6666666_879901_peg_785).
- ATP [cytosol] + H2O [cytosol] + R Acetoin [extracellular space] => ADP [cytosol] + H+ [cytosol] + Phosphate [cytosol] + R Acetoin [cytosol]. Acetoin transport via ABC system, encoded by fig_6666666_879901_peg_1952 and fig_6666666_879901_peg_2737.
- ATP [cytosol] + H2O [cytosol] + R Acetoin [cytosol] => ADP [cytosol] + H+ [cytosol] + Phosphate [cytosol] + R Acetoin [extracellular space]. Acetoin efflux  via ABC system, encoded by fig_6666666_879901_peg_1952 and fig_6666666_879901_peg_2737.
- ATP [cytosol] + H2O [cytosol] + D-Ribose [extracellular space] => ADP [cytosol] + H+ [cytosol] + Phosphate [cytosol] + D-Ribose [cytosol]. D-ribose transport via ABC system (EC 3.6.3.17), encoded by fig_6666666_879901_peg_1807 or fig_6666666_879901_peg_3967 or (fig_6666666_879901_peg_2949 and fig_6666666_879901_peg_2950) or (fig_6666666_879901_peg_1802 and fig_6666666_879901_peg_1807 and fig_6666666_879901_peg_2949) or (fig_6666666_879901_peg_2650 and fig_6666666_879901_peg_2651 and fig_6666666_879901_peg_3754) or (fig_6666666_879901_peg_1807 and fig_6666666_879901_peg_1808 and fig_6666666_879901_peg_2949 and fig_6666666_879901_peg_3110).
- ATP [cytosol] + H2O [cytosol] + D-Ribose [cytosol] => ADP [cytosol] + H+ [cytosol] + Phosphate [cytosol] + D-Ribose [extracellular space]. D ribose transport out via ABC system, encoded by fig_6666666_879901_peg_1807 and fig_6666666_879901_peg_1808 and fig_6666666_879901_peg_2949 and fig_6666666_879901_peg_3110.

Genes: fig_6666666_879901_peg_1602, fig_6666666_879901_peg_1610, fig_6666666_879901_peg_3537, fig_6666666_879901_peg_3672, fig_6666666_879901_peg_1952, fig_6666666_879901_peg_2737, fig_6666666_879901_peg_2214, fig_6666666_879901_peg_425, fig_6666666_879901_peg_422, fig_6666666_879901_peg_423, fig_6666666_879901_peg_424, fig_6666666_879901_peg_806, fig_6666666_879901_peg_1074, fig_6666666_879901_peg_1075, fig_6666666_879901_peg_852, fig_6666666_879901_peg_1076, fig_6666666_879901_peg_1077, fig_6666666_879901_peg_1078, fig_6666666_879901_peg_557, fig_6666666_879901_peg_960, fig_6666666_879901_peg_687, fig_6666666_879901_peg_803, fig_6666666_879901_peg_1834, fig_6666666_879901_peg_1636, fig_6666666_879901_peg_1833, fig_6666666_879901_peg_3904, fig_6666666_879901_peg_3905, fig_6666666_879901_peg_3906, fig_6666666_879901_peg_3907, fig_6666666_879901_peg_1369, fig_6666666_879901_peg_1685, fig_6666666_879901_peg_1686, fig_6666666_879901_peg_1921, fig_6666666_879901_peg_1924, fig_6666666_879901_peg_2375, fig_6666666_879901_peg_2874, fig_6666666_879901_peg_2906, fig_6666666_879901_peg_1621, fig_6666666_879901_peg_193, fig_6666666_879901_peg_264, fig_6666666_879901_peg_1526, fig_6666666_879901_peg_553, fig_6666666_879901_peg_1900, fig_6666666_879901_peg_2677, fig_6666666_879901_peg_18, fig_6666666_879901_peg_2700, fig_6666666_879901_peg_3806, fig_6666666_879901_peg_3137, fig_6666666_879901_peg_3138, fig_6666666_879901_peg_2039, fig_6666666_879901_peg_2040, fig_6666666_879901_peg_2041, fig_6666666_879901_peg_2630, fig_6666666_879901_peg_2628, fig_6666666_879901_peg_3670, fig_6666666_879901_peg_858, fig_6666666_879901_peg_1130, fig_6666666_879901_peg_2950, fig_6666666_879901_peg_2087, fig_6666666_879901_peg_2650, fig_6666666_879901_peg_2651, fig_6666666_879901_peg_3754, fig_6666666_879901_peg_3097, fig_6666666_879901_peg_1494, fig_6666666_879901_peg_2559, fig_6666666_879901_peg_3739, fig_6666666_879901_peg_3740, fig_6666666_879901_peg_3741, fig_6666666_879901_peg_1493, fig_6666666_879901_peg_4069, fig_6666666_879901_peg_4070, fig_6666666_879901_peg_4071, fig_6666666_879901_peg_4072, fig_6666666_879901_peg_805, fig_6666666_879901_peg_807, fig_6666666_879901_peg_808, fig_6666666_879901_peg_809, fig_6666666_879901_peg_2012, fig_6666666_879901_peg_2013, fig_6666666_879901_peg_2011, fig_6666666_879901_peg_1101, fig_6666666_879901_peg_1190, fig_6666666_879901_peg_1423, fig_6666666_879901_peg_1039, fig_6666666_879901_peg_1073, fig_6666666_879901_peg_342, fig_6666666_879901_peg_1041, fig_6666666_879901_peg_853, fig_6666666_879901_peg_854, fig_6666666_879901_peg_3751, fig_6666666_879901_peg_3752, fig_6666666_879901_peg_3753, fig_6666666_879901_peg_2263, fig_6666666_879901_peg_1959, fig_6666666_879901_peg_2732, fig_6666666_879901_peg_1216, fig_6666666_879901_peg_1217, fig_6666666_879901_peg_1156, fig_6666666_879901_peg_1363, fig_6666666_879901_peg_1208, fig_6666666_879901_peg_1040, fig_6666666_879901_peg_2652, fig_6666666_879901_peg_2642, fig_6666666_879901_peg_2643, fig_6666666_879901_peg_2644, fig_6666666_879901_peg_2645, fig_6666666_879901_peg_2647, fig_6666666_879901_peg_20, fig_6666666_879901_peg_2280, fig_6666666_879901_peg_1049, fig_6666666_879901_peg_1050, fig_6666666_879901_peg_1051, fig_6666666_879901_peg_673, fig_6666666_879901_peg_1682, fig_6666666_879901_peg_3340, fig_6666666_879901_peg_783, fig_6666666_879901_peg_784, fig_6666666_879901_peg_785, fig_6666666_879901_peg_2032, fig_6666666_879901_peg_2033, fig_6666666_879901_peg_2034, fig_6666666_879901_peg_2035, fig_6666666_879901_peg_3692, fig_6666666_879901_peg_110, fig_6666666_879901_peg_111, fig_6666666_879901_peg_112, fig_6666666_879901_peg_113, fig_6666666_879901_peg_114, fig_6666666_879901_peg_115, fig_6666666_879901_peg_352, fig_6666666_879901_peg_3017, fig_6666666_879901_peg_108, fig_6666666_879901_peg_1832, fig_6666666_879901_peg_1846, fig_6666666_879901_peg_1838, fig_6666666_879901_peg_1839, fig_6666666_879901_peg_1840, fig_6666666_879901_peg_3706, fig_6666666_879901_peg_3701, fig_6666666_879901_peg_3703, fig_6666666_879901_peg_3704, fig_6666666_879901_peg_3705, fig_6666666_879901_peg_1899, fig_6666666_879901_peg_1807, fig_6666666_879901_peg_3967, fig_6666666_879901_peg_2949, fig_6666666_879901_peg_1802, fig_6666666_879901_peg_1808, fig_6666666_879901_peg_3110, fig_6666666_879901_peg_1121, fig_6666666_879901_peg_2694, fig_6666666_879901_peg_271, fig_6666666_879901_peg_1072, fig_6666666_879901_peg_3661, fig_6666666_879901_peg_2395, fig_6666666_879901_peg_511, fig_6666666_879901_peg_512, fig_6666666_879901_peg_513, fig_6666666_879901_peg_514, fig_6666666_879901_peg_1035, fig_6666666_879901_peg_1173, fig_6666666_879901_peg_1174, fig_6666666_879901_peg_3044, fig_6666666_879901_peg_3327, fig_6666666_879901_peg_2973, fig_6666666_879901_peg_192, fig_6666666_879901_peg_265, fig_6666666_879901_peg_3969, fig_6666666_879901_peg_3078, fig_6666666_879901_peg_3966